One subsystem of SRR9206510.asm1 (Gibbons-Lab/2021_microbiome_course_data), a genome-scale metabolic model of an organism or community that the file does not name: 6 reactions and 7 genes.
The model file names no subsystems; reactions are grouped by the subsystem or pathway that their identifiers have in BiGG, VMH, KEGG or MetaCyc, so a group may be only a fragment of its pathway.

1. Acyl-CoA dehydrogenase (butanoyl-CoA), EC 1.3.1.44, 1.3.1.9, 1.3.99.2
   Crotonoyl-CoA + H+ + NADH => Butanoyl-CoA + NAD+  (cytosol)
   Genes: k141_72_278
   KEGG R01171; MetaNetX MNXR95305

2. Acyl-CoA dehydrogenase (hexanoyl-CoA), EC 1.3.1.44
   H+ + Trans-Hex-2-enoyl-CoA + NADH <=> Hexanoyl-CoA (n-C6:0CoA) + NAD+  (cytosol)
   Genes: k141_72_278
   MetaNetX MNXR95308

3. Acyl-CoA dehydrogenase (octanoyl-CoA), EC 1.3.99.3
   NAD+ + Octanoyl-CoA (n-C8:0CoA) <=> H+ + NADH + Trans-Oct-2-enoyl-CoA  (cytosol)
   Genes: k141_72_278
   MetaNetX MNXR95310

4. Fatty acid  CoA ligase  tetradecanoate
   ATP + CoA + Tetradecanoate (n-C14:0) => AMP + Diphosphate + Tetradecanoyl-CoA (n-C14:0CoA)  (cytosol)
   Genes: k141_163_5 or k141_163_81 or k141_28_14 or k141_37_39 or k141_82_99
   MetaNetX MNXR99145

5. Acyl-CoA dehydrogenase (tetradecanoyl-CoA), EC 1.3.99.3
   NAD+ + Tetradecanoyl-CoA (n-C14:0CoA) <=> H+ + NADH + Trans-Tetradec-2-enoyl-CoA  (cytosol)
   Genes: k141_72_278
   MetaNetX MNXR95315

6. HBCH
   (S)-3-Hydroxybutanoyl-CoA + 4 H+ => Crotonyl-CoA + H2O  (cytosol)
   Genes: k141_6_40

Genes: k141_72_278, k141_163_5, k141_163_81, k141_28_14, k141_37_39, k141_82_99, k141_6_40

Subsystem: Fatty Acid Degradation